model_EMatrix_LB_no_low (opencobra/cobratoolbox): Reactions with no subsystem (part 25 of 85)
Organism: an organism or community that the file does not name
12155 reactions.

3055. tl_elo_b2327_15_rib2
   4005 H2O + rib_70_elo1_b2327_15_cplx -> 4005 EF-G.GDP + 4005 EF-Tu.GDP + 270 ala1_tRNA + 165 ala2_tRNA + 105 arg1_tRNA + 30 argX_tRNA + 105 asn1_tRNA + 90 asp1_tRNA + 60 cysT_tRNA + 15 fmet_tRNA + 90 gln1_tRNA + 45 gln2_tRNA + 60 glu1_tRNA + 315 gly1_tRNA + 90 glyT_tRNA + 75 glyU_tRNA + 8010 H+ + 45 hisR_tRNA + 270 ile1_tRNA + 15 ile2_tRNA + 255 leu1_tRNA + 90 leu2_tRNA + 150 leuU_tRNA + 15 leuW_tRNA + 120 leuZ_tRNA + 150 lys1_tRNA + 195 met1_tRNA + 20100 mg2 + 270 phe1_tRNA + 8010 Phosphate + 60 pro1_tRNA + 45 proL_tRNA + 15 proM_tRNA + rib_70_elo2_b2327_15_cplx + 30 ser1_tRNA + 30 ser2_tRNA + 45 ser3_tRNA + 45 serT_tRNA + 105 serV_tRNA + 45 thr1_tRNA + 15 thr2_tRNA + 75 thr3_tRNA + 30 trpT_tRNA + 105 tyr1_tRNA + 105 val1_tRNA + 90 val2_tRNA + 90 val3_tRNA

3056. tl_elo_b2327_1_rib1
   268 EF-G.GTP + 18 EF-Tu.GTP.ala1-tRNA + 11 EF-Tu.GTP.ala2-tRNA + 7 EF-Tu.GTP.arg1-tRNA + 2 EF-Tu.GTP.argX-tRNA + 8 EF-Tu.GTP.asn1-tRNA + 6 EF-Tu.GTP.asp1-tRNA + 4 EF-Tu.GTP.cysT-tRNA + 6 EF-Tu.GTP.gln1-tRNA + 3 EF-Tu.GTP.gln2-tRNA + 4 EF-Tu.GTP.glu1-tRNA + 21 EF-Tu.GTP.gly1-tRNA + 6 EF-Tu.GTP.glyT-tRNA + 5 EF-Tu.GTP.glyU-tRNA + 3 EF-Tu.GTP.hisR-tRNA + 18 EF-Tu.GTP.ile1-tRNA + EF-Tu.GTP.ile2-tRNA + 17 EF-Tu.GTP.leu1-tRNA + 6 EF-Tu.GTP.leu2-tRNA + 10 EF-Tu.GTP.leuU-tRNA + EF-Tu.GTP.leuW-tRNA + 8 EF-Tu.GTP.leuZ-tRNA + 10 EF-Tu.GTP.lys1-tRNA + 13 EF-Tu.GTP.met1-tRNA + 18 EF-Tu.GTP.phe1-tRNA + 4 EF-Tu.GTP.pro1-tRNA + 3 EF-Tu.GTP.proL-tRNA + EF-Tu.GTP.proM-tRNA + 2 EF-Tu.GTP.ser1-tRNA + 2 EF-Tu.GTP.ser2-tRNA + 3 EF-Tu.GTP.ser3-tRNA + 3 EF-Tu.GTP.serT-tRNA + 7 EF-Tu.GTP.serV-tRNA + 3 EF-Tu.GTP.thr1-tRNA + EF-Tu.GTP.thr2-tRNA + 5 EF-Tu.GTP.thr3-tRNA + 2 EF-Tu.GTP.trpT-tRNA + 7 EF-Tu.GTP.tyr1-tRNA + 7 EF-Tu.GTP.val1-tRNA + 6 EF-Tu.GTP.val2-tRNA + 6 EF-Tu.GTP.val3-tRNA + 1340 mg2 + rib_ini_b2327_1 -> rib_70_elo1_b2327_1_cplx

3057. tl_elo_b2327_1_rib2
   267 H2O + rib_70_elo1_b2327_1_cplx -> 267 EF-G.GDP + 267 EF-Tu.GDP + 18 ala1_tRNA + 11 ala2_tRNA + 7 arg1_tRNA + 2 argX_tRNA + 7 asn1_tRNA + 6 asp1_tRNA + 4 cysT_tRNA + fmet_tRNA + 6 gln1_tRNA + 3 gln2_tRNA + 4 glu1_tRNA + 21 gly1_tRNA + 6 glyT_tRNA + 5 glyU_tRNA + 534 H+ + 3 hisR_tRNA + 18 ile1_tRNA + ile2_tRNA + 17 leu1_tRNA + 6 leu2_tRNA + 10 leuU_tRNA + leuW_tRNA + 8 leuZ_tRNA + 10 lys1_tRNA + 13 met1_tRNA + 1340 mg2 + 18 phe1_tRNA + 534 Phosphate + 4 pro1_tRNA + 3 proL_tRNA + proM_tRNA + rib_70_elo2_b2327_1_cplx + 2 ser1_tRNA + 2 ser2_tRNA + 3 ser3_tRNA + 3 serT_tRNA + 7 serV_tRNA + 3 thr1_tRNA + thr2_tRNA + 5 thr3_tRNA + 2 trpT_tRNA + 7 tyr1_tRNA + 7 val1_tRNA + 6 val2_tRNA + 6 val3_tRNA

3058. tl_elo_b2327_7_rib1
   1876 EF-G.GTP + 126 EF-Tu.GTP.ala1-tRNA + 77 EF-Tu.GTP.ala2-tRNA + 49 EF-Tu.GTP.arg1-tRNA + 14 EF-Tu.GTP.argX-tRNA + 56 EF-Tu.GTP.asn1-tRNA + 42 EF-Tu.GTP.asp1-tRNA + 28 EF-Tu.GTP.cysT-tRNA + 42 EF-Tu.GTP.gln1-tRNA + 21 EF-Tu.GTP.gln2-tRNA + 28 EF-Tu.GTP.glu1-tRNA + 147 EF-Tu.GTP.gly1-tRNA + 42 EF-Tu.GTP.glyT-tRNA + 35 EF-Tu.GTP.glyU-tRNA + 21 EF-Tu.GTP.hisR-tRNA + 126 EF-Tu.GTP.ile1-tRNA + 7 EF-Tu.GTP.ile2-tRNA + 119 EF-Tu.GTP.leu1-tRNA + 42 EF-Tu.GTP.leu2-tRNA + 70 EF-Tu.GTP.leuU-tRNA + 7 EF-Tu.GTP.leuW-tRNA + 56 EF-Tu.GTP.leuZ-tRNA + 70 EF-Tu.GTP.lys1-tRNA + 91 EF-Tu.GTP.met1-tRNA + 126 EF-Tu.GTP.phe1-tRNA + 28 EF-Tu.GTP.pro1-tRNA + 21 EF-Tu.GTP.proL-tRNA + 7 EF-Tu.GTP.proM-tRNA + 14 EF-Tu.GTP.ser1-tRNA + 14 EF-Tu.GTP.ser2-tRNA + 21 EF-Tu.GTP.ser3-tRNA + 21 EF-Tu.GTP.serT-tRNA + 49 EF-Tu.GTP.serV-tRNA + 21 EF-Tu.GTP.thr1-tRNA + 7 EF-Tu.GTP.thr2-tRNA + 35 EF-Tu.GTP.thr3-tRNA + 14 EF-Tu.GTP.trpT-tRNA + 49 EF-Tu.GTP.tyr1-tRNA + 49 EF-Tu.GTP.val1-tRNA + 42 EF-Tu.GTP.val2-tRNA + 42 EF-Tu.GTP.val3-tRNA + 9380 mg2 + rib_ini_b2327_7 -> rib_70_elo1_b2327_7_cplx

3059. tl_elo_b2327_7_rib2
   1869 H2O + rib_70_elo1_b2327_7_cplx -> 1869 EF-G.GDP + 1869 EF-Tu.GDP + 126 ala1_tRNA + 77 ala2_tRNA + 49 arg1_tRNA + 14 argX_tRNA + 49 asn1_tRNA + 42 asp1_tRNA + 28 cysT_tRNA + 7 fmet_tRNA + 42 gln1_tRNA + 21 gln2_tRNA + 28 glu1_tRNA + 147 gly1_tRNA + 42 glyT_tRNA + 35 glyU_tRNA + 3738 H+ + 21 hisR_tRNA + 126 ile1_tRNA + 7 ile2_tRNA + 119 leu1_tRNA + 42 leu2_tRNA + 70 leuU_tRNA + 7 leuW_tRNA + 56 leuZ_tRNA + 70 lys1_tRNA + 91 met1_tRNA + 9380 mg2 + 126 phe1_tRNA + 3738 Phosphate + 28 pro1_tRNA + 21 proL_tRNA + 7 proM_tRNA + rib_70_elo2_b2327_7_cplx + 14 ser1_tRNA + 14 ser2_tRNA + 21 ser3_tRNA + 21 serT_tRNA + 49 serV_tRNA + 21 thr1_tRNA + 7 thr2_tRNA + 35 thr3_tRNA + 14 trpT_tRNA + 49 tyr1_tRNA + 49 val1_tRNA + 42 val2_tRNA + 42 val3_tRNA

3060. tl_elo_b2328_16_rib1
   4368 EF-G.GTP + 240 EF-Tu.GTP.ala1-tRNA + 96 EF-Tu.GTP.ala2-tRNA + 240 EF-Tu.GTP.arg1-tRNA + 80 EF-Tu.GTP.asn1-tRNA + 272 EF-Tu.GTP.asp1-tRNA + 96 EF-Tu.GTP.cysT-tRNA + 160 EF-Tu.GTP.gln1-tRNA + 144 EF-Tu.GTP.gln2-tRNA + 128 EF-Tu.GTP.glu1-tRNA + 240 EF-Tu.GTP.gly1-tRNA + 32 EF-Tu.GTP.glyT-tRNA + 48 EF-Tu.GTP.glyU-tRNA + 144 EF-Tu.GTP.hisR-tRNA + 160 EF-Tu.GTP.ile1-tRNA + 48 EF-Tu.GTP.ile2-tRNA + 272 EF-Tu.GTP.leu1-tRNA + 64 EF-Tu.GTP.leu2-tRNA + 80 EF-Tu.GTP.leuU-tRNA + 16 EF-Tu.GTP.leuW-tRNA + 48 EF-Tu.GTP.leuZ-tRNA + 208 EF-Tu.GTP.lys1-tRNA + 96 EF-Tu.GTP.met1-tRNA + 144 EF-Tu.GTP.phe1-tRNA + 192 EF-Tu.GTP.pro1-tRNA + 112 EF-Tu.GTP.pro2-tRNA + 32 EF-Tu.GTP.proL-tRNA + 48 EF-Tu.GTP.proM-tRNA + 80 EF-Tu.GTP.ser1-tRNA + 16 EF-Tu.GTP.ser2-tRNA + 16 EF-Tu.GTP.ser3-tRNA + 16 EF-Tu.GTP.serT-tRNA + 192 EF-Tu.GTP.serV-tRNA + 96 EF-Tu.GTP.thr1-tRNA + 16 EF-Tu.GTP.thr2-tRNA + 80 EF-Tu.GTP.thr3-tRNA + 48 EF-Tu.GTP.thrU-tRNA + 96 EF-Tu.GTP.trpT-tRNA + 32 EF-Tu.GTP.tyr1-tRNA + 112 EF-Tu.GTP.val1-tRNA + 80 EF-Tu.GTP.val2-tRNA + 48 EF-Tu.GTP.val3-tRNA + 21840 mg2 + rib_ini_b2328_16 -> rib_70_elo1_b2328_16_cplx

3061. tl_elo_b2328_16_rib2
   4352 H2O + rib_70_elo1_b2328_16_cplx -> 4352 EF-G.GDP + 4352 EF-Tu.GDP + 240 ala1_tRNA + 96 ala2_tRNA + 240 arg1_tRNA + 80 asn1_tRNA + 272 asp1_tRNA + 96 cysT_tRNA + 16 fmet_tRNA + 160 gln1_tRNA + 144 gln2_tRNA + 128 glu1_tRNA + 240 gly1_tRNA + 32 glyT_tRNA + 48 glyU_tRNA + 8704 H+ + 144 hisR_tRNA + 144 ile1_tRNA + 48 ile2_tRNA + 272 leu1_tRNA + 64 leu2_tRNA + 80 leuU_tRNA + 16 leuW_tRNA + 48 leuZ_tRNA + 208 lys1_tRNA + 96 met1_tRNA + 21840 mg2 + 144 phe1_tRNA + 8704 Phosphate + 192 pro1_tRNA + 112 pro2_tRNA + 32 proL_tRNA + 48 proM_tRNA + rib_70_elo2_b2328_16_cplx + 80 ser1_tRNA + 16 ser2_tRNA + 16 ser3_tRNA + 16 serT_tRNA + 192 serV_tRNA + 96 thr1_tRNA + 16 thr2_tRNA + 80 thr3_tRNA + 48 thrU_tRNA + 96 trpT_tRNA + 32 tyr1_tRNA + 112 val1_tRNA + 80 val2_tRNA + 48 val3_tRNA

3062. tl_elo_b2328_1_rib1
   273 EF-G.GTP + 15 EF-Tu.GTP.ala1-tRNA + 6 EF-Tu.GTP.ala2-tRNA + 15 EF-Tu.GTP.arg1-tRNA + 5 EF-Tu.GTP.asn1-tRNA + 17 EF-Tu.GTP.asp1-tRNA + 6 EF-Tu.GTP.cysT-tRNA + 10 EF-Tu.GTP.gln1-tRNA + 9 EF-Tu.GTP.gln2-tRNA + 8 EF-Tu.GTP.glu1-tRNA + 15 EF-Tu.GTP.gly1-tRNA + 2 EF-Tu.GTP.glyT-tRNA + 3 EF-Tu.GTP.glyU-tRNA + 9 EF-Tu.GTP.hisR-tRNA + 10 EF-Tu.GTP.ile1-tRNA + 3 EF-Tu.GTP.ile2-tRNA + 17 EF-Tu.GTP.leu1-tRNA + 4 EF-Tu.GTP.leu2-tRNA + 5 EF-Tu.GTP.leuU-tRNA + EF-Tu.GTP.leuW-tRNA + 3 EF-Tu.GTP.leuZ-tRNA + 13 EF-Tu.GTP.lys1-tRNA + 6 EF-Tu.GTP.met1-tRNA + 9 EF-Tu.GTP.phe1-tRNA + 12 EF-Tu.GTP.pro1-tRNA + 7 EF-Tu.GTP.pro2-tRNA + 2 EF-Tu.GTP.proL-tRNA + 3 EF-Tu.GTP.proM-tRNA + 5 EF-Tu.GTP.ser1-tRNA + EF-Tu.GTP.ser2-tRNA + EF-Tu.GTP.ser3-tRNA + EF-Tu.GTP.serT-tRNA + 12 EF-Tu.GTP.serV-tRNA + 6 EF-Tu.GTP.thr1-tRNA + EF-Tu.GTP.thr2-tRNA + 5 EF-Tu.GTP.thr3-tRNA + 3 EF-Tu.GTP.thrU-tRNA + 6 EF-Tu.GTP.trpT-tRNA + 2 EF-Tu.GTP.tyr1-tRNA + 7 EF-Tu.GTP.val1-tRNA + 5 EF-Tu.GTP.val2-tRNA + 3 EF-Tu.GTP.val3-tRNA + 1365 mg2 + rib_ini_b2328_1 -> rib_70_elo1_b2328_1_cplx

3063. tl_elo_b2328_1_rib2
   272 H2O + rib_70_elo1_b2328_1_cplx -> 272 EF-G.GDP + 272 EF-Tu.GDP + 15 ala1_tRNA + 6 ala2_tRNA + 15 arg1_tRNA + 5 asn1_tRNA + 17 asp1_tRNA + 6 cysT_tRNA + fmet_tRNA + 10 gln1_tRNA + 9 gln2_tRNA + 8 glu1_tRNA + 15 gly1_tRNA + 2 glyT_tRNA + 3 glyU_tRNA + 544 H+ + 9 hisR_tRNA + 9 ile1_tRNA + 3 ile2_tRNA + 17 leu1_tRNA + 4 leu2_tRNA + 5 leuU_tRNA + leuW_tRNA + 3 leuZ_tRNA + 13 lys1_tRNA + 6 met1_tRNA + 1365 mg2 + 9 phe1_tRNA + 544 Phosphate + 12 pro1_tRNA + 7 pro2_tRNA + 2 proL_tRNA + 3 proM_tRNA + rib_70_elo2_b2328_1_cplx + 5 ser1_tRNA + ser2_tRNA + ser3_tRNA + serT_tRNA + 12 serV_tRNA + 6 thr1_tRNA + thr2_tRNA + 5 thr3_tRNA + 3 thrU_tRNA + 6 trpT_tRNA + 2 tyr1_tRNA + 7 val1_tRNA + 5 val2_tRNA + 3 val3_tRNA

3064. tl_elo_b2328_8_rib1
   2184 EF-G.GTP + 120 EF-Tu.GTP.ala1-tRNA + 48 EF-Tu.GTP.ala2-tRNA + 120 EF-Tu.GTP.arg1-tRNA + 40 EF-Tu.GTP.asn1-tRNA + 136 EF-Tu.GTP.asp1-tRNA + 48 EF-Tu.GTP.cysT-tRNA + 80 EF-Tu.GTP.gln1-tRNA + 72 EF-Tu.GTP.gln2-tRNA + 64 EF-Tu.GTP.glu1-tRNA + 120 EF-Tu.GTP.gly1-tRNA + 16 EF-Tu.GTP.glyT-tRNA + 24 EF-Tu.GTP.glyU-tRNA + 72 EF-Tu.GTP.hisR-tRNA + 80 EF-Tu.GTP.ile1-tRNA + 24 EF-Tu.GTP.ile2-tRNA + 136 EF-Tu.GTP.leu1-tRNA + 32 EF-Tu.GTP.leu2-tRNA + 40 EF-Tu.GTP.leuU-tRNA + 8 EF-Tu.GTP.leuW-tRNA + 24 EF-Tu.GTP.leuZ-tRNA + 104 EF-Tu.GTP.lys1-tRNA + 48 EF-Tu.GTP.met1-tRNA + 72 EF-Tu.GTP.phe1-tRNA + 96 EF-Tu.GTP.pro1-tRNA + 56 EF-Tu.GTP.pro2-tRNA + 16 EF-Tu.GTP.proL-tRNA + 24 EF-Tu.GTP.proM-tRNA + 40 EF-Tu.GTP.ser1-tRNA + 8 EF-Tu.GTP.ser2-tRNA + 8 EF-Tu.GTP.ser3-tRNA + 8 EF-Tu.GTP.serT-tRNA + 96 EF-Tu.GTP.serV-tRNA + 48 EF-Tu.GTP.thr1-tRNA + 8 EF-Tu.GTP.thr2-tRNA + 40 EF-Tu.GTP.thr3-tRNA + 24 EF-Tu.GTP.thrU-tRNA + 48 EF-Tu.GTP.trpT-tRNA + 16 EF-Tu.GTP.tyr1-tRNA + 56 EF-Tu.GTP.val1-tRNA + 40 EF-Tu.GTP.val2-tRNA + 24 EF-Tu.GTP.val3-tRNA + 10920 mg2 + rib_ini_b2328_8 -> rib_70_elo1_b2328_8_cplx

3065. tl_elo_b2328_8_rib2
   2176 H2O + rib_70_elo1_b2328_8_cplx -> 2176 EF-G.GDP + 2176 EF-Tu.GDP + 120 ala1_tRNA + 48 ala2_tRNA + 120 arg1_tRNA + 40 asn1_tRNA + 136 asp1_tRNA + 48 cysT_tRNA + 8 fmet_tRNA + 80 gln1_tRNA + 72 gln2_tRNA + 64 glu1_tRNA + 120 gly1_tRNA + 16 glyT_tRNA + 24 glyU_tRNA + 4352 H+ + 72 hisR_tRNA + 72 ile1_tRNA + 24 ile2_tRNA + 136 leu1_tRNA + 32 leu2_tRNA + 40 leuU_tRNA + 8 leuW_tRNA + 24 leuZ_tRNA + 104 lys1_tRNA + 48 met1_tRNA + 10920 mg2 + 72 phe1_tRNA + 4352 Phosphate + 96 pro1_tRNA + 56 pro2_tRNA + 16 proL_tRNA + 24 proM_tRNA + rib_70_elo2_b2328_8_cplx + 40 ser1_tRNA + 8 ser2_tRNA + 8 ser3_tRNA + 8 serT_tRNA + 96 serV_tRNA + 48 thr1_tRNA + 8 thr2_tRNA + 40 thr3_tRNA + 24 thrU_tRNA + 48 trpT_tRNA + 16 tyr1_tRNA + 56 val1_tRNA + 40 val2_tRNA + 24 val3_tRNA

3066. tl_elo_b2329_10_rib1
   3600 EF-G.GTP + 210 EF-Tu.GTP.ala1-tRNA + 100 EF-Tu.GTP.ala2-tRNA + 240 EF-Tu.GTP.arg1-tRNA + 20 EF-Tu.GTP.argX-tRNA + 80 EF-Tu.GTP.asn1-tRNA + 290 EF-Tu.GTP.asp1-tRNA + 40 EF-Tu.GTP.cysT-tRNA + 90 EF-Tu.GTP.gln1-tRNA + 70 EF-Tu.GTP.gln2-tRNA + 190 EF-Tu.GTP.glu1-tRNA + 310 EF-Tu.GTP.gly1-tRNA + 50 EF-Tu.GTP.glyT-tRNA + 40 EF-Tu.GTP.glyU-tRNA + 80 EF-Tu.GTP.hisR-tRNA + 290 EF-Tu.GTP.ile1-tRNA + 130 EF-Tu.GTP.leu1-tRNA + 30 EF-Tu.GTP.leu2-tRNA + 70 EF-Tu.GTP.leuU-tRNA + 30 EF-Tu.GTP.leuZ-tRNA + 160 EF-Tu.GTP.lys1-tRNA + 80 EF-Tu.GTP.met1-tRNA + 110 EF-Tu.GTP.phe1-tRNA + 100 EF-Tu.GTP.pro1-tRNA + 20 EF-Tu.GTP.pro2-tRNA + 20 EF-Tu.GTP.proL-tRNA + 30 EF-Tu.GTP.proM-tRNA + 40 EF-Tu.GTP.ser1-tRNA + 20 EF-Tu.GTP.ser2-tRNA + 30 EF-Tu.GTP.ser3-tRNA + 90 EF-Tu.GTP.serV-tRNA + 150 EF-Tu.GTP.thr1-tRNA + 30 EF-Tu.GTP.thr2-tRNA + 10 EF-Tu.GTP.thr3-tRNA + 20 EF-Tu.GTP.thrU-tRNA + 20 EF-Tu.GTP.trpT-tRNA + 70 EF-Tu.GTP.tyr1-tRNA + 90 EF-Tu.GTP.val1-tRNA + 60 EF-Tu.GTP.val2-tRNA + 90 EF-Tu.GTP.val3-tRNA + 18000 mg2 + rib_ini_b2329_10 -> rib_70_elo1_b2329_10_cplx

3067. tl_elo_b2329_10_rib2
   3590 H2O + rib_70_elo1_b2329_10_cplx -> 3590 EF-G.GDP + 3590 EF-Tu.GDP + 210 ala1_tRNA + 100 ala2_tRNA + 240 arg1_tRNA + 20 argX_tRNA + 80 asn1_tRNA + 290 asp1_tRNA + 40 cysT_tRNA + 10 fmet_tRNA + 90 gln1_tRNA + 70 gln2_tRNA + 190 glu1_tRNA + 310 gly1_tRNA + 50 glyT_tRNA + 40 glyU_tRNA + 7180 H+ + 80 hisR_tRNA + 290 ile1_tRNA + 130 leu1_tRNA + 30 leu2_tRNA + 70 leuU_tRNA + 30 leuZ_tRNA + 160 lys1_tRNA + 80 met1_tRNA + 18000 mg2 + 110 phe1_tRNA + 7180 Phosphate + 100 pro1_tRNA + 20 pro2_tRNA + 20 proL_tRNA + 30 proM_tRNA + rib_70_elo2_b2329_10_cplx + 40 ser1_tRNA + 20 ser2_tRNA + 30 ser3_tRNA + 90 serV_tRNA + 150 thr1_tRNA + 30 thr2_tRNA + 10 thr3_tRNA + 20 thrU_tRNA + 10 trpT_tRNA + 70 tyr1_tRNA + 90 val1_tRNA + 60 val2_tRNA + 90 val3_tRNA

3068. tl_elo_b2329_1_rib1
   360 EF-G.GTP + 21 EF-Tu.GTP.ala1-tRNA + 10 EF-Tu.GTP.ala2-tRNA + 24 EF-Tu.GTP.arg1-tRNA + 2 EF-Tu.GTP.argX-tRNA + 8 EF-Tu.GTP.asn1-tRNA + 29 EF-Tu.GTP.asp1-tRNA + 4 EF-Tu.GTP.cysT-tRNA + 9 EF-Tu.GTP.gln1-tRNA + 7 EF-Tu.GTP.gln2-tRNA + 19 EF-Tu.GTP.glu1-tRNA + 31 EF-Tu.GTP.gly1-tRNA + 5 EF-Tu.GTP.glyT-tRNA + 4 EF-Tu.GTP.glyU-tRNA + 8 EF-Tu.GTP.hisR-tRNA + 29 EF-Tu.GTP.ile1-tRNA + 13 EF-Tu.GTP.leu1-tRNA + 3 EF-Tu.GTP.leu2-tRNA + 7 EF-Tu.GTP.leuU-tRNA + 3 EF-Tu.GTP.leuZ-tRNA + 16 EF-Tu.GTP.lys1-tRNA + 8 EF-Tu.GTP.met1-tRNA + 11 EF-Tu.GTP.phe1-tRNA + 10 EF-Tu.GTP.pro1-tRNA + 2 EF-Tu.GTP.pro2-tRNA + 2 EF-Tu.GTP.proL-tRNA + 3 EF-Tu.GTP.proM-tRNA + 4 EF-Tu.GTP.ser1-tRNA + 2 EF-Tu.GTP.ser2-tRNA + 3 EF-Tu.GTP.ser3-tRNA + 9 EF-Tu.GTP.serV-tRNA + 15 EF-Tu.GTP.thr1-tRNA + 3 EF-Tu.GTP.thr2-tRNA + EF-Tu.GTP.thr3-tRNA + 2 EF-Tu.GTP.thrU-tRNA + 2 EF-Tu.GTP.trpT-tRNA + 7 EF-Tu.GTP.tyr1-tRNA + 9 EF-Tu.GTP.val1-tRNA + 6 EF-Tu.GTP.val2-tRNA + 9 EF-Tu.GTP.val3-tRNA + 1800 mg2 + rib_ini_b2329_1 -> rib_70_elo1_b2329_1_cplx

3069. tl_elo_b2329_1_rib2
   359 H2O + rib_70_elo1_b2329_1_cplx -> 359 EF-G.GDP + 359 EF-Tu.GDP + 21 ala1_tRNA + 10 ala2_tRNA + 24 arg1_tRNA + 2 argX_tRNA + 8 asn1_tRNA + 29 asp1_tRNA + 4 cysT_tRNA + fmet_tRNA + 9 gln1_tRNA + 7 gln2_tRNA + 19 glu1_tRNA + 31 gly1_tRNA + 5 glyT_tRNA + 4 glyU_tRNA + 718 H+ + 8 hisR_tRNA + 29 ile1_tRNA + 13 leu1_tRNA + 3 leu2_tRNA + 7 leuU_tRNA + 3 leuZ_tRNA + 16 lys1_tRNA + 8 met1_tRNA + 1800 mg2 + 11 phe1_tRNA + 718 Phosphate + 10 pro1_tRNA + 2 pro2_tRNA + 2 proL_tRNA + 3 proM_tRNA + rib_70_elo2_b2329_1_cplx + 4 ser1_tRNA + 2 ser2_tRNA + 3 ser3_tRNA + 9 serV_tRNA + 15 thr1_tRNA + 3 thr2_tRNA + thr3_tRNA + 2 thrU_tRNA + trpT_tRNA + 7 tyr1_tRNA + 9 val1_tRNA + 6 val2_tRNA + 9 val3_tRNA

3070. tl_elo_b2329_21_rib1
   7560 EF-G.GTP + 441 EF-Tu.GTP.ala1-tRNA + 210 EF-Tu.GTP.ala2-tRNA + 504 EF-Tu.GTP.arg1-tRNA + 42 EF-Tu.GTP.argX-tRNA + 168 EF-Tu.GTP.asn1-tRNA + 609 EF-Tu.GTP.asp1-tRNA + 84 EF-Tu.GTP.cysT-tRNA + 189 EF-Tu.GTP.gln1-tRNA + 147 EF-Tu.GTP.gln2-tRNA + 399 EF-Tu.GTP.glu1-tRNA + 651 EF-Tu.GTP.gly1-tRNA + 105 EF-Tu.GTP.glyT-tRNA + 84 EF-Tu.GTP.glyU-tRNA + 168 EF-Tu.GTP.hisR-tRNA + 609 EF-Tu.GTP.ile1-tRNA + 273 EF-Tu.GTP.leu1-tRNA + 63 EF-Tu.GTP.leu2-tRNA + 147 EF-Tu.GTP.leuU-tRNA + 63 EF-Tu.GTP.leuZ-tRNA + 336 EF-Tu.GTP.lys1-tRNA + 168 EF-Tu.GTP.met1-tRNA + 231 EF-Tu.GTP.phe1-tRNA + 210 EF-Tu.GTP.pro1-tRNA + 42 EF-Tu.GTP.pro2-tRNA + 42 EF-Tu.GTP.proL-tRNA + 63 EF-Tu.GTP.proM-tRNA + 84 EF-Tu.GTP.ser1-tRNA + 42 EF-Tu.GTP.ser2-tRNA + 63 EF-Tu.GTP.ser3-tRNA + 189 EF-Tu.GTP.serV-tRNA + 315 EF-Tu.GTP.thr1-tRNA + 63 EF-Tu.GTP.thr2-tRNA + 21 EF-Tu.GTP.thr3-tRNA + 42 EF-Tu.GTP.thrU-tRNA + 42 EF-Tu.GTP.trpT-tRNA + 147 EF-Tu.GTP.tyr1-tRNA + 189 EF-Tu.GTP.val1-tRNA + 126 EF-Tu.GTP.val2-tRNA + 189 EF-Tu.GTP.val3-tRNA + 37800 mg2 + rib_ini_b2329_21 -> rib_70_elo1_b2329_21_cplx

3071. tl_elo_b2329_21_rib2
   7539 H2O + rib_70_elo1_b2329_21_cplx -> 7539 EF-G.GDP + 7539 EF-Tu.GDP + 441 ala1_tRNA + 210 ala2_tRNA + 504 arg1_tRNA + 42 argX_tRNA + 168 asn1_tRNA + 609 asp1_tRNA + 84 cysT_tRNA + 21 fmet_tRNA + 189 gln1_tRNA + 147 gln2_tRNA + 399 glu1_tRNA + 651 gly1_tRNA + 105 glyT_tRNA + 84 glyU_tRNA + 15078 H+ + 168 hisR_tRNA + 609 ile1_tRNA + 273 leu1_tRNA + 63 leu2_tRNA + 147 leuU_tRNA + 63 leuZ_tRNA + 336 lys1_tRNA + 168 met1_tRNA + 37800 mg2 + 231 phe1_tRNA + 15078 Phosphate + 210 pro1_tRNA + 42 pro2_tRNA + 42 proL_tRNA + 63 proM_tRNA + rib_70_elo2_b2329_21_cplx + 84 ser1_tRNA + 42 ser2_tRNA + 63 ser3_tRNA + 189 serV_tRNA + 315 thr1_tRNA + 63 thr2_tRNA + 21 thr3_tRNA + 42 thrU_tRNA + 21 trpT_tRNA + 147 tyr1_tRNA + 189 val1_tRNA + 126 val2_tRNA + 189 val3_tRNA

3072. tl_elo_b2330_18_rib1
   5562 EF-G.GTP + 342 EF-Tu.GTP.ala1-tRNA + 108 EF-Tu.GTP.ala2-tRNA + 306 EF-Tu.GTP.arg1-tRNA + 252 EF-Tu.GTP.asn1-tRNA + 486 EF-Tu.GTP.asp1-tRNA + 90 EF-Tu.GTP.cysT-tRNA + 108 EF-Tu.GTP.gln1-tRNA + 54 EF-Tu.GTP.gln2-tRNA + 414 EF-Tu.GTP.glu1-tRNA + 288 EF-Tu.GTP.gly1-tRNA + 18 EF-Tu.GTP.glyT-tRNA + 162 EF-Tu.GTP.hisR-tRNA + 414 EF-Tu.GTP.ile1-tRNA + 324 EF-Tu.GTP.leu1-tRNA + 72 EF-Tu.GTP.leu2-tRNA + 126 EF-Tu.GTP.leuU-tRNA + 18 EF-Tu.GTP.leuZ-tRNA + 162 EF-Tu.GTP.lys1-tRNA + 126 EF-Tu.GTP.met1-tRNA + 198 EF-Tu.GTP.phe1-tRNA + 270 EF-Tu.GTP.pro1-tRNA + 18 EF-Tu.GTP.pro2-tRNA + 36 EF-Tu.GTP.proM-tRNA + 54 EF-Tu.GTP.ser1-tRNA + 36 EF-Tu.GTP.ser2-tRNA + 54 EF-Tu.GTP.ser3-tRNA + 108 EF-Tu.GTP.serV-tRNA + 126 EF-Tu.GTP.thr1-tRNA + 54 EF-Tu.GTP.thr2-tRNA + 18 EF-Tu.GTP.thr3-tRNA + 90 EF-Tu.GTP.trpT-tRNA + 198 EF-Tu.GTP.tyr1-tRNA + 234 EF-Tu.GTP.val1-tRNA + 126 EF-Tu.GTP.val2-tRNA + 72 EF-Tu.GTP.val3-tRNA + 27810 mg2 + rib_ini_b2330_18 -> rib_70_elo1_b2330_18_cplx

3073. tl_elo_b2330_18_rib2
   5544 H2O + rib_70_elo1_b2330_18_cplx -> 5544 EF-G.GDP + 5544 EF-Tu.GDP + 342 ala1_tRNA + 108 ala2_tRNA + 306 arg1_tRNA + 252 asn1_tRNA + 468 asp1_tRNA + 90 cysT_tRNA + 18 fmet_tRNA + 108 gln1_tRNA + 54 gln2_tRNA + 414 glu1_tRNA + 288 gly1_tRNA + 18 glyT_tRNA + 11088 H+ + 162 hisR_tRNA + 414 ile1_tRNA + 324 leu1_tRNA + 72 leu2_tRNA + 126 leuU_tRNA + 18 leuZ_tRNA + 162 lys1_tRNA + 126 met1_tRNA + 27810 mg2 + 198 phe1_tRNA + 11088 Phosphate + 270 pro1_tRNA + 18 pro2_tRNA + 36 proM_tRNA + rib_70_elo2_b2330_18_cplx + 54 ser1_tRNA + 36 ser2_tRNA + 54 ser3_tRNA + 108 serV_tRNA + 126 thr1_tRNA + 54 thr2_tRNA + 18 thr3_tRNA + 90 trpT_tRNA + 198 tyr1_tRNA + 234 val1_tRNA + 126 val2_tRNA + 72 val3_tRNA

3074. tl_elo_b2330_1_rib1
   309 EF-G.GTP + 19 EF-Tu.GTP.ala1-tRNA + 6 EF-Tu.GTP.ala2-tRNA + 17 EF-Tu.GTP.arg1-tRNA + 14 EF-Tu.GTP.asn1-tRNA + 27 EF-Tu.GTP.asp1-tRNA + 5 EF-Tu.GTP.cysT-tRNA + 6 EF-Tu.GTP.gln1-tRNA + 3 EF-Tu.GTP.gln2-tRNA + 23 EF-Tu.GTP.glu1-tRNA + 16 EF-Tu.GTP.gly1-tRNA + EF-Tu.GTP.glyT-tRNA + 9 EF-Tu.GTP.hisR-tRNA + 23 EF-Tu.GTP.ile1-tRNA + 18 EF-Tu.GTP.leu1-tRNA + 4 EF-Tu.GTP.leu2-tRNA + 7 EF-Tu.GTP.leuU-tRNA + EF-Tu.GTP.leuZ-tRNA + 9 EF-Tu.GTP.lys1-tRNA + 7 EF-Tu.GTP.met1-tRNA + 11 EF-Tu.GTP.phe1-tRNA + 15 EF-Tu.GTP.pro1-tRNA + EF-Tu.GTP.pro2-tRNA + 2 EF-Tu.GTP.proM-tRNA + 3 EF-Tu.GTP.ser1-tRNA + 2 EF-Tu.GTP.ser2-tRNA + 3 EF-Tu.GTP.ser3-tRNA + 6 EF-Tu.GTP.serV-tRNA + 7 EF-Tu.GTP.thr1-tRNA + 3 EF-Tu.GTP.thr2-tRNA + EF-Tu.GTP.thr3-tRNA + 5 EF-Tu.GTP.trpT-tRNA + 11 EF-Tu.GTP.tyr1-tRNA + 13 EF-Tu.GTP.val1-tRNA + 7 EF-Tu.GTP.val2-tRNA + 4 EF-Tu.GTP.val3-tRNA + 1545 mg2 + rib_ini_b2330_1 -> rib_70_elo1_b2330_1_cplx

3075. tl_elo_b2330_1_rib2
   308 H2O + rib_70_elo1_b2330_1_cplx -> 308 EF-G.GDP + 308 EF-Tu.GDP + 19 ala1_tRNA + 6 ala2_tRNA + 17 arg1_tRNA + 14 asn1_tRNA + 26 asp1_tRNA + 5 cysT_tRNA + fmet_tRNA + 6 gln1_tRNA + 3 gln2_tRNA + 23 glu1_tRNA + 16 gly1_tRNA + glyT_tRNA + 616 H+ + 9 hisR_tRNA + 23 ile1_tRNA + 18 leu1_tRNA + 4 leu2_tRNA + 7 leuU_tRNA + leuZ_tRNA + 9 lys1_tRNA + 7 met1_tRNA + 1545 mg2 + 11 phe1_tRNA + 616 Phosphate + 15 pro1_tRNA + pro2_tRNA + 2 proM_tRNA + rib_70_elo2_b2330_1_cplx + 3 ser1_tRNA + 2 ser2_tRNA + 3 ser3_tRNA + 6 serV_tRNA + 7 thr1_tRNA + 3 thr2_tRNA + thr3_tRNA + 5 trpT_tRNA + 11 tyr1_tRNA + 13 val1_tRNA + 7 val2_tRNA + 4 val3_tRNA

3076. tl_elo_b2330_9_rib1
   2781 EF-G.GTP + 171 EF-Tu.GTP.ala1-tRNA + 54 EF-Tu.GTP.ala2-tRNA + 153 EF-Tu.GTP.arg1-tRNA + 126 EF-Tu.GTP.asn1-tRNA + 243 EF-Tu.GTP.asp1-tRNA + 45 EF-Tu.GTP.cysT-tRNA + 54 EF-Tu.GTP.gln1-tRNA + 27 EF-Tu.GTP.gln2-tRNA + 207 EF-Tu.GTP.glu1-tRNA + 144 EF-Tu.GTP.gly1-tRNA + 9 EF-Tu.GTP.glyT-tRNA + 81 EF-Tu.GTP.hisR-tRNA + 207 EF-Tu.GTP.ile1-tRNA + 162 EF-Tu.GTP.leu1-tRNA + 36 EF-Tu.GTP.leu2-tRNA + 63 EF-Tu.GTP.leuU-tRNA + 9 EF-Tu.GTP.leuZ-tRNA + 81 EF-Tu.GTP.lys1-tRNA + 63 EF-Tu.GTP.met1-tRNA + 99 EF-Tu.GTP.phe1-tRNA + 135 EF-Tu.GTP.pro1-tRNA + 9 EF-Tu.GTP.pro2-tRNA + 18 EF-Tu.GTP.proM-tRNA + 27 EF-Tu.GTP.ser1-tRNA + 18 EF-Tu.GTP.ser2-tRNA + 27 EF-Tu.GTP.ser3-tRNA + 54 EF-Tu.GTP.serV-tRNA + 63 EF-Tu.GTP.thr1-tRNA + 27 EF-Tu.GTP.thr2-tRNA + 9 EF-Tu.GTP.thr3-tRNA + 45 EF-Tu.GTP.trpT-tRNA + 99 EF-Tu.GTP.tyr1-tRNA + 117 EF-Tu.GTP.val1-tRNA + 63 EF-Tu.GTP.val2-tRNA + 36 EF-Tu.GTP.val3-tRNA + 13905 mg2 + rib_ini_b2330_9 -> rib_70_elo1_b2330_9_cplx

3077. tl_elo_b2330_9_rib2
   2772 H2O + rib_70_elo1_b2330_9_cplx -> 2772 EF-G.GDP + 2772 EF-Tu.GDP + 171 ala1_tRNA + 54 ala2_tRNA + 153 arg1_tRNA + 126 asn1_tRNA + 234 asp1_tRNA + 45 cysT_tRNA + 9 fmet_tRNA + 54 gln1_tRNA + 27 gln2_tRNA + 207 glu1_tRNA + 144 gly1_tRNA + 9 glyT_tRNA + 5544 H+ + 81 hisR_tRNA + 207 ile1_tRNA + 162 leu1_tRNA + 36 leu2_tRNA + 63 leuU_tRNA + 9 leuZ_tRNA + 81 lys1_tRNA + 63 met1_tRNA + 13905 mg2 + 99 phe1_tRNA + 5544 Phosphate + 135 pro1_tRNA + 9 pro2_tRNA + 18 proM_tRNA + rib_70_elo2_b2330_9_cplx + 27 ser1_tRNA + 18 ser2_tRNA + 27 ser3_tRNA + 54 serV_tRNA + 63 thr1_tRNA + 27 thr2_tRNA + 9 thr3_tRNA + 45 trpT_tRNA + 99 tyr1_tRNA + 117 val1_tRNA + 63 val2_tRNA + 36 val3_tRNA

3078. tl_elo_b2400_13_rib1
   6110 EF-G.GTP + 429 EF-Tu.GTP.ala1-tRNA + 104 EF-Tu.GTP.ala2-tRNA + 416 EF-Tu.GTP.arg1-tRNA + 260 EF-Tu.GTP.asn1-tRNA + 442 EF-Tu.GTP.asp1-tRNA + 91 EF-Tu.GTP.cysT-tRNA + 221 EF-Tu.GTP.gln1-tRNA + 13 EF-Tu.GTP.gln2-tRNA + 507 EF-Tu.GTP.glu1-tRNA + 338 EF-Tu.GTP.gly1-tRNA + 26 EF-Tu.GTP.glyU-tRNA + 247 EF-Tu.GTP.hisR-tRNA + 338 EF-Tu.GTP.ile1-tRNA + 390 EF-Tu.GTP.leu1-tRNA + 26 EF-Tu.GTP.leu2-tRNA + 65 EF-Tu.GTP.leuU-tRNA + 13 EF-Tu.GTP.leuZ-tRNA + 312 EF-Tu.GTP.lys1-tRNA + 143 EF-Tu.GTP.met1-tRNA + 195 EF-Tu.GTP.phe1-tRNA + 182 EF-Tu.GTP.pro1-tRNA + 78 EF-Tu.GTP.proM-tRNA + 65 EF-Tu.GTP.ser1-tRNA + 65 EF-Tu.GTP.ser2-tRNA + 117 EF-Tu.GTP.serV-tRNA + 143 EF-Tu.GTP.thr1-tRNA + 91 EF-Tu.GTP.thr2-tRNA + 52 EF-Tu.GTP.thr3-tRNA + 13 EF-Tu.GTP.thrU-tRNA + 104 EF-Tu.GTP.trpT-tRNA + 234 EF-Tu.GTP.tyr1-tRNA + 156 EF-Tu.GTP.val1-tRNA + 52 EF-Tu.GTP.val2-tRNA + 182 EF-Tu.GTP.val3-tRNA + 30550 mg2 + rib_ini_b2400_13 -> rib_70_elo1_b2400_13_cplx

3079. tl_elo_b2400_13_rib2
   6097 H2O + rib_70_elo1_b2400_13_cplx -> 6097 EF-G.GDP + 6097 EF-Tu.GDP + 429 ala1_tRNA + 104 ala2_tRNA + 416 arg1_tRNA + 260 asn1_tRNA + 442 asp1_tRNA + 91 cysT_tRNA + 13 fmet_tRNA + 208 gln1_tRNA + 13 gln2_tRNA + 507 glu1_tRNA + 338 gly1_tRNA + 26 glyU_tRNA + 12194 H+ + 247 hisR_tRNA + 338 ile1_tRNA + 390 leu1_tRNA + 26 leu2_tRNA + 65 leuU_tRNA + 13 leuZ_tRNA + 312 lys1_tRNA + 143 met1_tRNA + 30550 mg2 + 195 phe1_tRNA + 12194 Phosphate + 182 pro1_tRNA + 78 proM_tRNA + rib_70_elo2_b2400_13_cplx + 65 ser1_tRNA + 65 ser2_tRNA + 117 serV_tRNA + 143 thr1_tRNA + 91 thr2_tRNA + 52 thr3_tRNA + 13 thrU_tRNA + 104 trpT_tRNA + 234 tyr1_tRNA + 156 val1_tRNA + 52 val2_tRNA + 182 val3_tRNA

3080. tl_elo_b2400_1_rib1
   470 EF-G.GTP + 33 EF-Tu.GTP.ala1-tRNA + 8 EF-Tu.GTP.ala2-tRNA + 32 EF-Tu.GTP.arg1-tRNA + 20 EF-Tu.GTP.asn1-tRNA + 34 EF-Tu.GTP.asp1-tRNA + 7 EF-Tu.GTP.cysT-tRNA + 17 EF-Tu.GTP.gln1-tRNA + EF-Tu.GTP.gln2-tRNA + 39 EF-Tu.GTP.glu1-tRNA + 26 EF-Tu.GTP.gly1-tRNA + 2 EF-Tu.GTP.glyU-tRNA + 19 EF-Tu.GTP.hisR-tRNA + 26 EF-Tu.GTP.ile1-tRNA + 30 EF-Tu.GTP.leu1-tRNA + 2 EF-Tu.GTP.leu2-tRNA + 5 EF-Tu.GTP.leuU-tRNA + EF-Tu.GTP.leuZ-tRNA + 24 EF-Tu.GTP.lys1-tRNA + 11 EF-Tu.GTP.met1-tRNA + 15 EF-Tu.GTP.phe1-tRNA + 14 EF-Tu.GTP.pro1-tRNA + 6 EF-Tu.GTP.proM-tRNA + 5 EF-Tu.GTP.ser1-tRNA + 5 EF-Tu.GTP.ser2-tRNA + 9 EF-Tu.GTP.serV-tRNA + 11 EF-Tu.GTP.thr1-tRNA + 7 EF-Tu.GTP.thr2-tRNA + 4 EF-Tu.GTP.thr3-tRNA + EF-Tu.GTP.thrU-tRNA + 8 EF-Tu.GTP.trpT-tRNA + 18 EF-Tu.GTP.tyr1-tRNA + 12 EF-Tu.GTP.val1-tRNA + 4 EF-Tu.GTP.val2-tRNA + 14 EF-Tu.GTP.val3-tRNA + 2350 mg2 + rib_ini_b2400_1 -> rib_70_elo1_b2400_1_cplx

3081. tl_elo_b2400_1_rib2
   469 H2O + rib_70_elo1_b2400_1_cplx -> 469 EF-G.GDP + 469 EF-Tu.GDP + 33 ala1_tRNA + 8 ala2_tRNA + 32 arg1_tRNA + 20 asn1_tRNA + 34 asp1_tRNA + 7 cysT_tRNA + fmet_tRNA + 16 gln1_tRNA + gln2_tRNA + 39 glu1_tRNA + 26 gly1_tRNA + 2 glyU_tRNA + 938 H+ + 19 hisR_tRNA + 26 ile1_tRNA + 30 leu1_tRNA + 2 leu2_tRNA + 5 leuU_tRNA + leuZ_tRNA + 24 lys1_tRNA + 11 met1_tRNA + 2350 mg2 + 15 phe1_tRNA + 938 Phosphate + 14 pro1_tRNA + 6 proM_tRNA + rib_70_elo2_b2400_1_cplx + 5 ser1_tRNA + 5 ser2_tRNA + 9 serV_tRNA + 11 thr1_tRNA + 7 thr2_tRNA + 4 thr3_tRNA + thrU_tRNA + 8 trpT_tRNA + 18 tyr1_tRNA + 12 val1_tRNA + 4 val2_tRNA + 14 val3_tRNA

3082. tl_elo_b2400_27_rib1
   12690 EF-G.GTP + 891 EF-Tu.GTP.ala1-tRNA + 216 EF-Tu.GTP.ala2-tRNA + 864 EF-Tu.GTP.arg1-tRNA + 540 EF-Tu.GTP.asn1-tRNA + 918 EF-Tu.GTP.asp1-tRNA + 189 EF-Tu.GTP.cysT-tRNA + 459 EF-Tu.GTP.gln1-tRNA + 27 EF-Tu.GTP.gln2-tRNA + 1053 EF-Tu.GTP.glu1-tRNA + 702 EF-Tu.GTP.gly1-tRNA + 54 EF-Tu.GTP.glyU-tRNA + 513 EF-Tu.GTP.hisR-tRNA + 702 EF-Tu.GTP.ile1-tRNA + 810 EF-Tu.GTP.leu1-tRNA + 54 EF-Tu.GTP.leu2-tRNA + 135 EF-Tu.GTP.leuU-tRNA + 27 EF-Tu.GTP.leuZ-tRNA + 648 EF-Tu.GTP.lys1-tRNA + 297 EF-Tu.GTP.met1-tRNA + 405 EF-Tu.GTP.phe1-tRNA + 378 EF-Tu.GTP.pro1-tRNA + 162 EF-Tu.GTP.proM-tRNA + 135 EF-Tu.GTP.ser1-tRNA + 135 EF-Tu.GTP.ser2-tRNA + 243 EF-Tu.GTP.serV-tRNA + 297 EF-Tu.GTP.thr1-tRNA + 189 EF-Tu.GTP.thr2-tRNA + 108 EF-Tu.GTP.thr3-tRNA + 27 EF-Tu.GTP.thrU-tRNA + 216 EF-Tu.GTP.trpT-tRNA + 486 EF-Tu.GTP.tyr1-tRNA + 324 EF-Tu.GTP.val1-tRNA + 108 EF-Tu.GTP.val2-tRNA + 378 EF-Tu.GTP.val3-tRNA + 63450 mg2 + rib_ini_b2400_27 -> rib_70_elo1_b2400_27_cplx

3083. tl_elo_b2400_27_rib2
   12663 H2O + rib_70_elo1_b2400_27_cplx -> 12663 EF-G.GDP + 12663 EF-Tu.GDP + 891 ala1_tRNA + 216 ala2_tRNA + 864 arg1_tRNA + 540 asn1_tRNA + 918 asp1_tRNA + 189 cysT_tRNA + 27 fmet_tRNA + 432 gln1_tRNA + 27 gln2_tRNA + 1053 glu1_tRNA + 702 gly1_tRNA + 54 glyU_tRNA + 25326 H+ + 513 hisR_tRNA + 702 ile1_tRNA + 810 leu1_tRNA + 54 leu2_tRNA + 135 leuU_tRNA + 27 leuZ_tRNA + 648 lys1_tRNA + 297 met1_tRNA + 63450 mg2 + 405 phe1_tRNA + 25326 Phosphate + 378 pro1_tRNA + 162 proM_tRNA + rib_70_elo2_b2400_27_cplx + 135 ser1_tRNA + 135 ser2_tRNA + 243 serV_tRNA + 297 thr1_tRNA + 189 thr2_tRNA + 108 thr3_tRNA + 27 thrU_tRNA + 216 trpT_tRNA + 486 tyr1_tRNA + 324 val1_tRNA + 108 val2_tRNA + 378 val3_tRNA

3084. tl_elo_b2514_12_rib1
   5076 EF-G.GTP + 360 EF-Tu.GTP.ala1-tRNA + 132 EF-Tu.GTP.ala2-tRNA + 384 EF-Tu.GTP.arg1-tRNA + 204 EF-Tu.GTP.asn1-tRNA + 264 EF-Tu.GTP.asp1-tRNA + 60 EF-Tu.GTP.cysT-tRNA + 168 EF-Tu.GTP.gln1-tRNA + 60 EF-Tu.GTP.gln2-tRNA + 408 EF-Tu.GTP.glu1-tRNA + 444 EF-Tu.GTP.gly1-tRNA + 48 EF-Tu.GTP.glyU-tRNA + 96 EF-Tu.GTP.hisR-tRNA + 168 EF-Tu.GTP.ile1-tRNA + 12 EF-Tu.GTP.ile2-tRNA + 312 EF-Tu.GTP.leu1-tRNA + 72 EF-Tu.GTP.leu2-tRNA + 132 EF-Tu.GTP.leuU-tRNA + 12 EF-Tu.GTP.leuW-tRNA + 60 EF-Tu.GTP.leuZ-tRNA + 192 EF-Tu.GTP.lys1-tRNA + 96 EF-Tu.GTP.met1-tRNA + 144 EF-Tu.GTP.phe1-tRNA + 132 EF-Tu.GTP.pro1-tRNA + 36 EF-Tu.GTP.pro2-tRNA + 24 EF-Tu.GTP.ser1-tRNA + 60 EF-Tu.GTP.ser2-tRNA + 12 EF-Tu.GTP.ser3-tRNA + 24 EF-Tu.GTP.serT-tRNA + 72 EF-Tu.GTP.serV-tRNA + 84 EF-Tu.GTP.thr1-tRNA + 60 EF-Tu.GTP.thr2-tRNA + 48 EF-Tu.GTP.thr3-tRNA + 48 EF-Tu.GTP.thrU-tRNA + 72 EF-Tu.GTP.trpT-tRNA + 180 EF-Tu.GTP.tyr1-tRNA + 276 EF-Tu.GTP.val1-tRNA + 36 EF-Tu.GTP.val2-tRNA + 84 EF-Tu.GTP.val3-tRNA + 25380 mg2 + rib_ini_b2514_12 -> rib_70_elo1_b2514_12_cplx

3085. tl_elo_b2514_12_rib2
   5064 H2O + rib_70_elo1_b2514_12_cplx -> 5064 EF-G.GDP + 5064 EF-Tu.GDP + 360 ala1_tRNA + 132 ala2_tRNA + 384 arg1_tRNA + 204 asn1_tRNA + 264 asp1_tRNA + 60 cysT_tRNA + 12 fmet_tRNA + 168 gln1_tRNA + 60 gln2_tRNA + 408 glu1_tRNA + 432 gly1_tRNA + 48 glyU_tRNA + 10128 H+ + 96 hisR_tRNA + 168 ile1_tRNA + 12 ile2_tRNA + 312 leu1_tRNA + 72 leu2_tRNA + 132 leuU_tRNA + 12 leuW_tRNA + 60 leuZ_tRNA + 192 lys1_tRNA + 96 met1_tRNA + 25380 mg2 + 144 phe1_tRNA + 10128 Phosphate + 132 pro1_tRNA + 36 pro2_tRNA + rib_70_elo2_b2514_12_cplx + 24 ser1_tRNA + 60 ser2_tRNA + 12 ser3_tRNA + 24 serT_tRNA + 72 serV_tRNA + 84 thr1_tRNA + 60 thr2_tRNA + 48 thr3_tRNA + 48 thrU_tRNA + 72 trpT_tRNA + 180 tyr1_tRNA + 276 val1_tRNA + 36 val2_tRNA + 84 val3_tRNA

3086. tl_elo_b2514_1_rib1
   423 EF-G.GTP + 30 EF-Tu.GTP.ala1-tRNA + 11 EF-Tu.GTP.ala2-tRNA + 32 EF-Tu.GTP.arg1-tRNA + 17 EF-Tu.GTP.asn1-tRNA + 22 EF-Tu.GTP.asp1-tRNA + 5 EF-Tu.GTP.cysT-tRNA + 14 EF-Tu.GTP.gln1-tRNA + 5 EF-Tu.GTP.gln2-tRNA + 34 EF-Tu.GTP.glu1-tRNA + 37 EF-Tu.GTP.gly1-tRNA + 4 EF-Tu.GTP.glyU-tRNA + 8 EF-Tu.GTP.hisR-tRNA + 14 EF-Tu.GTP.ile1-tRNA + EF-Tu.GTP.ile2-tRNA + 26 EF-Tu.GTP.leu1-tRNA + 6 EF-Tu.GTP.leu2-tRNA + 11 EF-Tu.GTP.leuU-tRNA + EF-Tu.GTP.leuW-tRNA + 5 EF-Tu.GTP.leuZ-tRNA + 16 EF-Tu.GTP.lys1-tRNA + 8 EF-Tu.GTP.met1-tRNA + 12 EF-Tu.GTP.phe1-tRNA + 11 EF-Tu.GTP.pro1-tRNA + 3 EF-Tu.GTP.pro2-tRNA + 2 EF-Tu.GTP.ser1-tRNA + 5 EF-Tu.GTP.ser2-tRNA + EF-Tu.GTP.ser3-tRNA + 2 EF-Tu.GTP.serT-tRNA + 6 EF-Tu.GTP.serV-tRNA + 7 EF-Tu.GTP.thr1-tRNA + 5 EF-Tu.GTP.thr2-tRNA + 4 EF-Tu.GTP.thr3-tRNA + 4 EF-Tu.GTP.thrU-tRNA + 6 EF-Tu.GTP.trpT-tRNA + 15 EF-Tu.GTP.tyr1-tRNA + 23 EF-Tu.GTP.val1-tRNA + 3 EF-Tu.GTP.val2-tRNA + 7 EF-Tu.GTP.val3-tRNA + 2115 mg2 + rib_ini_b2514_1 -> rib_70_elo1_b2514_1_cplx

3087. tl_elo_b2514_1_rib2
   422 H2O + rib_70_elo1_b2514_1_cplx -> 422 EF-G.GDP + 422 EF-Tu.GDP + 30 ala1_tRNA + 11 ala2_tRNA + 32 arg1_tRNA + 17 asn1_tRNA + 22 asp1_tRNA + 5 cysT_tRNA + fmet_tRNA + 14 gln1_tRNA + 5 gln2_tRNA + 34 glu1_tRNA + 36 gly1_tRNA + 4 glyU_tRNA + 844 H+ + 8 hisR_tRNA + 14 ile1_tRNA + ile2_tRNA + 26 leu1_tRNA + 6 leu2_tRNA + 11 leuU_tRNA + leuW_tRNA + 5 leuZ_tRNA + 16 lys1_tRNA + 8 met1_tRNA + 2115 mg2 + 12 phe1_tRNA + 844 Phosphate + 11 pro1_tRNA + 3 pro2_tRNA + rib_70_elo2_b2514_1_cplx + 2 ser1_tRNA + 5 ser2_tRNA + ser3_tRNA + 2 serT_tRNA + 6 serV_tRNA + 7 thr1_tRNA + 5 thr2_tRNA + 4 thr3_tRNA + 4 thrU_tRNA + 6 trpT_tRNA + 15 tyr1_tRNA + 23 val1_tRNA + 3 val2_tRNA + 7 val3_tRNA

3088. tl_elo_b2514_24_rib1
   10152 EF-G.GTP + 720 EF-Tu.GTP.ala1-tRNA + 264 EF-Tu.GTP.ala2-tRNA + 768 EF-Tu.GTP.arg1-tRNA + 408 EF-Tu.GTP.asn1-tRNA + 528 EF-Tu.GTP.asp1-tRNA + 120 EF-Tu.GTP.cysT-tRNA + 336 EF-Tu.GTP.gln1-tRNA + 120 EF-Tu.GTP.gln2-tRNA + 816 EF-Tu.GTP.glu1-tRNA + 888 EF-Tu.GTP.gly1-tRNA + 96 EF-Tu.GTP.glyU-tRNA + 192 EF-Tu.GTP.hisR-tRNA + 336 EF-Tu.GTP.ile1-tRNA + 24 EF-Tu.GTP.ile2-tRNA + 624 EF-Tu.GTP.leu1-tRNA + 144 EF-Tu.GTP.leu2-tRNA + 264 EF-Tu.GTP.leuU-tRNA + 24 EF-Tu.GTP.leuW-tRNA + 120 EF-Tu.GTP.leuZ-tRNA + 384 EF-Tu.GTP.lys1-tRNA + 192 EF-Tu.GTP.met1-tRNA + 288 EF-Tu.GTP.phe1-tRNA + 264 EF-Tu.GTP.pro1-tRNA + 72 EF-Tu.GTP.pro2-tRNA + 48 EF-Tu.GTP.ser1-tRNA + 120 EF-Tu.GTP.ser2-tRNA + 24 EF-Tu.GTP.ser3-tRNA + 48 EF-Tu.GTP.serT-tRNA + 144 EF-Tu.GTP.serV-tRNA + 168 EF-Tu.GTP.thr1-tRNA + 120 EF-Tu.GTP.thr2-tRNA + 96 EF-Tu.GTP.thr3-tRNA + 96 EF-Tu.GTP.thrU-tRNA + 144 EF-Tu.GTP.trpT-tRNA + 360 EF-Tu.GTP.tyr1-tRNA + 552 EF-Tu.GTP.val1-tRNA + 72 EF-Tu.GTP.val2-tRNA + 168 EF-Tu.GTP.val3-tRNA + 50760 mg2 + rib_ini_b2514_24 -> rib_70_elo1_b2514_24_cplx

3089. tl_elo_b2514_24_rib2
   10128 H2O + rib_70_elo1_b2514_24_cplx -> 10128 EF-G.GDP + 10128 EF-Tu.GDP + 720 ala1_tRNA + 264 ala2_tRNA + 768 arg1_tRNA + 408 asn1_tRNA + 528 asp1_tRNA + 120 cysT_tRNA + 24 fmet_tRNA + 336 gln1_tRNA + 120 gln2_tRNA + 816 glu1_tRNA + 864 gly1_tRNA + 96 glyU_tRNA + 20256 H+ + 192 hisR_tRNA + 336 ile1_tRNA + 24 ile2_tRNA + 624 leu1_tRNA + 144 leu2_tRNA + 264 leuU_tRNA + 24 leuW_tRNA + 120 leuZ_tRNA + 384 lys1_tRNA + 192 met1_tRNA + 50760 mg2 + 288 phe1_tRNA + 20256 Phosphate + 264 pro1_tRNA + 72 pro2_tRNA + rib_70_elo2_b2514_24_cplx + 48 ser1_tRNA + 120 ser2_tRNA + 24 ser3_tRNA + 48 serT_tRNA + 144 serV_tRNA + 168 thr1_tRNA + 120 thr2_tRNA + 96 thr3_tRNA + 96 thrU_tRNA + 144 trpT_tRNA + 360 tyr1_tRNA + 552 val1_tRNA + 72 val2_tRNA + 168 val3_tRNA

3090. tl_elo_b2528_1_rib1
   106 EF-G.GTP + 5 EF-Tu.GTP.ala1-tRNA + 3 EF-Tu.GTP.arg1-tRNA + EF-Tu.GTP.argU-tRNA + 5 EF-Tu.GTP.asn1-tRNA + 8 EF-Tu.GTP.asp1-tRNA + 3 EF-Tu.GTP.cysT-tRNA + EF-Tu.GTP.gln1-tRNA + EF-Tu.GTP.gln2-tRNA + 8 EF-Tu.GTP.glu1-tRNA + 10 EF-Tu.GTP.gly1-tRNA + 3 EF-Tu.GTP.glyU-tRNA + EF-Tu.GTP.hisR-tRNA + 2 EF-Tu.GTP.ile1-tRNA + 9 EF-Tu.GTP.leu1-tRNA + 7 EF-Tu.GTP.lys1-tRNA + EF-Tu.GTP.met1-tRNA + 9 EF-Tu.GTP.phe1-tRNA + 3 EF-Tu.GTP.pro1-tRNA + EF-Tu.GTP.ser1-tRNA + EF-Tu.GTP.ser3-tRNA + EF-Tu.GTP.serT-tRNA + 4 EF-Tu.GTP.serV-tRNA + 3 EF-Tu.GTP.thr1-tRNA + 2 EF-Tu.GTP.thr3-tRNA + EF-Tu.GTP.thrU-tRNA + EF-Tu.GTP.tyr1-tRNA + 7 EF-Tu.GTP.val1-tRNA + 3 EF-Tu.GTP.val2-tRNA + 2 EF-Tu.GTP.val3-tRNA + 530 mg2 + rib_ini_b2528_1 -> rib_70_elo1_b2528_1_cplx

3091. tl_elo_b2528_1_rib2
   105 H2O + rib_70_elo1_b2528_1_cplx -> 105 EF-G.GDP + 105 EF-Tu.GDP + 5 ala1_tRNA + 3 arg1_tRNA + argU_tRNA + 5 asn1_tRNA + 8 asp1_tRNA + 3 cysT_tRNA + fmet_tRNA + gln1_tRNA + gln2_tRNA + 8 glu1_tRNA + 10 gly1_tRNA + 3 glyU_tRNA + 210 H+ + hisR_tRNA + 2 ile1_tRNA + 9 leu1_tRNA + 7 lys1_tRNA + met1_tRNA + 530 mg2 + 9 phe1_tRNA + 210 Phosphate + 3 pro1_tRNA + rib_70_elo2_b2528_1_cplx + ser1_tRNA + ser3_tRNA + serT_tRNA + 4 serV_tRNA + 3 thr1_tRNA + 2 thr3_tRNA + thrU_tRNA + tyr1_tRNA + 7 val1_tRNA + 3 val2_tRNA + val3_tRNA

3092. tl_elo_b2528_3_rib1
   318 EF-G.GTP + 15 EF-Tu.GTP.ala1-tRNA + 9 EF-Tu.GTP.arg1-tRNA + 3 EF-Tu.GTP.argU-tRNA + 15 EF-Tu.GTP.asn1-tRNA + 24 EF-Tu.GTP.asp1-tRNA + 9 EF-Tu.GTP.cysT-tRNA + 3 EF-Tu.GTP.gln1-tRNA + 3 EF-Tu.GTP.gln2-tRNA + 24 EF-Tu.GTP.glu1-tRNA + 30 EF-Tu.GTP.gly1-tRNA + 9 EF-Tu.GTP.glyU-tRNA + 3 EF-Tu.GTP.hisR-tRNA + 6 EF-Tu.GTP.ile1-tRNA + 27 EF-Tu.GTP.leu1-tRNA + 21 EF-Tu.GTP.lys1-tRNA + 3 EF-Tu.GTP.met1-tRNA + 27 EF-Tu.GTP.phe1-tRNA + 9 EF-Tu.GTP.pro1-tRNA + 3 EF-Tu.GTP.ser1-tRNA + 3 EF-Tu.GTP.ser3-tRNA + 3 EF-Tu.GTP.serT-tRNA + 12 EF-Tu.GTP.serV-tRNA + 9 EF-Tu.GTP.thr1-tRNA + 6 EF-Tu.GTP.thr3-tRNA + 3 EF-Tu.GTP.thrU-tRNA + 3 EF-Tu.GTP.tyr1-tRNA + 21 EF-Tu.GTP.val1-tRNA + 9 EF-Tu.GTP.val2-tRNA + 6 EF-Tu.GTP.val3-tRNA + 1590 mg2 + rib_ini_b2528_3 -> rib_70_elo1_b2528_3_cplx

3093. tl_elo_b2528_3_rib2
   315 H2O + rib_70_elo1_b2528_3_cplx -> 315 EF-G.GDP + 315 EF-Tu.GDP + 15 ala1_tRNA + 9 arg1_tRNA + 3 argU_tRNA + 15 asn1_tRNA + 24 asp1_tRNA + 9 cysT_tRNA + 3 fmet_tRNA + 3 gln1_tRNA + 3 gln2_tRNA + 24 glu1_tRNA + 30 gly1_tRNA + 9 glyU_tRNA + 630 H+ + 3 hisR_tRNA + 6 ile1_tRNA + 27 leu1_tRNA + 21 lys1_tRNA + 3 met1_tRNA + 1590 mg2 + 27 phe1_tRNA + 630 Phosphate + 9 pro1_tRNA + rib_70_elo2_b2528_3_cplx + 3 ser1_tRNA + 3 ser3_tRNA + 3 serT_tRNA + 12 serV_tRNA + 9 thr1_tRNA + 6 thr3_tRNA + 3 thrU_tRNA + 3 tyr1_tRNA + 21 val1_tRNA + 9 val2_tRNA + 3 val3_tRNA

3094. tl_elo_b2528_6_rib1
   636 EF-G.GTP + 30 EF-Tu.GTP.ala1-tRNA + 18 EF-Tu.GTP.arg1-tRNA + 6 EF-Tu.GTP.argU-tRNA + 30 EF-Tu.GTP.asn1-tRNA + 48 EF-Tu.GTP.asp1-tRNA + 18 EF-Tu.GTP.cysT-tRNA + 6 EF-Tu.GTP.gln1-tRNA + 6 EF-Tu.GTP.gln2-tRNA + 48 EF-Tu.GTP.glu1-tRNA + 60 EF-Tu.GTP.gly1-tRNA + 18 EF-Tu.GTP.glyU-tRNA + 6 EF-Tu.GTP.hisR-tRNA + 12 EF-Tu.GTP.ile1-tRNA + 54 EF-Tu.GTP.leu1-tRNA + 42 EF-Tu.GTP.lys1-tRNA + 6 EF-Tu.GTP.met1-tRNA + 54 EF-Tu.GTP.phe1-tRNA + 18 EF-Tu.GTP.pro1-tRNA + 6 EF-Tu.GTP.ser1-tRNA + 6 EF-Tu.GTP.ser3-tRNA + 6 EF-Tu.GTP.serT-tRNA + 24 EF-Tu.GTP.serV-tRNA + 18 EF-Tu.GTP.thr1-tRNA + 12 EF-Tu.GTP.thr3-tRNA + 6 EF-Tu.GTP.thrU-tRNA + 6 EF-Tu.GTP.tyr1-tRNA + 42 EF-Tu.GTP.val1-tRNA + 18 EF-Tu.GTP.val2-tRNA + 12 EF-Tu.GTP.val3-tRNA + 3180 mg2 + rib_ini_b2528_6 -> rib_70_elo1_b2528_6_cplx

3095. tl_elo_b2528_6_rib2
   630 H2O + rib_70_elo1_b2528_6_cplx -> 630 EF-G.GDP + 630 EF-Tu.GDP + 30 ala1_tRNA + 18 arg1_tRNA + 6 argU_tRNA + 30 asn1_tRNA + 48 asp1_tRNA + 18 cysT_tRNA + 6 fmet_tRNA + 6 gln1_tRNA + 6 gln2_tRNA + 48 glu1_tRNA + 60 gly1_tRNA + 18 glyU_tRNA + 1260 H+ + 6 hisR_tRNA + 12 ile1_tRNA + 54 leu1_tRNA + 42 lys1_tRNA + 6 met1_tRNA + 3180 mg2 + 54 phe1_tRNA + 1260 Phosphate + 18 pro1_tRNA + rib_70_elo2_b2528_6_cplx + 6 ser1_tRNA + 6 ser3_tRNA + 6 serT_tRNA + 24 serV_tRNA + 18 thr1_tRNA + 12 thr3_tRNA + 6 thrU_tRNA + 6 tyr1_tRNA + 42 val1_tRNA + 18 val2_tRNA + 6 val3_tRNA

3096. tl_elo_b2529_1_rib1
   127 EF-G.GTP + 12 EF-Tu.GTP.ala1-tRNA + 3 EF-Tu.GTP.ala2-tRNA + 3 EF-Tu.GTP.arg1-tRNA + 7 EF-Tu.GTP.asn1-tRNA + 10 EF-Tu.GTP.asp1-tRNA + 3 EF-Tu.GTP.cysT-tRNA + 2 EF-Tu.GTP.gln1-tRNA + 12 EF-Tu.GTP.glu1-tRNA + 7 EF-Tu.GTP.gly1-tRNA + 2 EF-Tu.GTP.glyU-tRNA + 2 EF-Tu.GTP.hisR-tRNA + 11 EF-Tu.GTP.ile1-tRNA + 3 EF-Tu.GTP.leu1-tRNA + EF-Tu.GTP.leu2-tRNA + 2 EF-Tu.GTP.leuU-tRNA + 12 EF-Tu.GTP.lys1-tRNA + 2 EF-Tu.GTP.met1-tRNA + 2 EF-Tu.GTP.phe1-tRNA + 4 EF-Tu.GTP.pro1-tRNA + 4 EF-Tu.GTP.ser1-tRNA + 2 EF-Tu.GTP.ser2-tRNA + 4 EF-Tu.GTP.serV-tRNA + 2 EF-Tu.GTP.thr1-tRNA + EF-Tu.GTP.thr2-tRNA + EF-Tu.GTP.trpT-tRNA + 4 EF-Tu.GTP.tyr1-tRNA + 5 EF-Tu.GTP.val1-tRNA + 3 EF-Tu.GTP.val2-tRNA + EF-Tu.GTP.val3-tRNA + 635 mg2 + rib_ini_b2529_1 -> rib_70_elo1_b2529_1_cplx

3097. tl_elo_b2529_1_rib2
   126 H2O + rib_70_elo1_b2529_1_cplx -> 126 EF-G.GDP + 126 EF-Tu.GDP + 12 ala1_tRNA + 3 ala2_tRNA + 3 arg1_tRNA + 7 asn1_tRNA + 10 asp1_tRNA + 3 cysT_tRNA + fmet_tRNA + 2 gln1_tRNA + 12 glu1_tRNA + 7 gly1_tRNA + 2 glyU_tRNA + 252 H+ + 2 hisR_tRNA + 11 ile1_tRNA + 3 leu1_tRNA + leu2_tRNA + 2 leuU_tRNA + 11 lys1_tRNA + 2 met1_tRNA + 635 mg2 + 2 phe1_tRNA + 252 Phosphate + 4 pro1_tRNA + rib_70_elo2_b2529_1_cplx + 4 ser1_tRNA + 2 ser2_tRNA + 4 serV_tRNA + 2 thr1_tRNA + thr2_tRNA + trpT_tRNA + 4 tyr1_tRNA + 5 val1_tRNA + 3 val2_tRNA + val3_tRNA

3098. tl_elo_b2529_3_rib1
   381 EF-G.GTP + 36 EF-Tu.GTP.ala1-tRNA + 9 EF-Tu.GTP.ala2-tRNA + 9 EF-Tu.GTP.arg1-tRNA + 21 EF-Tu.GTP.asn1-tRNA + 30 EF-Tu.GTP.asp1-tRNA + 9 EF-Tu.GTP.cysT-tRNA + 6 EF-Tu.GTP.gln1-tRNA + 36 EF-Tu.GTP.glu1-tRNA + 21 EF-Tu.GTP.gly1-tRNA + 6 EF-Tu.GTP.glyU-tRNA + 6 EF-Tu.GTP.hisR-tRNA + 33 EF-Tu.GTP.ile1-tRNA + 9 EF-Tu.GTP.leu1-tRNA + 3 EF-Tu.GTP.leu2-tRNA + 6 EF-Tu.GTP.leuU-tRNA + 36 EF-Tu.GTP.lys1-tRNA + 6 EF-Tu.GTP.met1-tRNA + 6 EF-Tu.GTP.phe1-tRNA + 12 EF-Tu.GTP.pro1-tRNA + 12 EF-Tu.GTP.ser1-tRNA + 6 EF-Tu.GTP.ser2-tRNA + 12 EF-Tu.GTP.serV-tRNA + 6 EF-Tu.GTP.thr1-tRNA + 3 EF-Tu.GTP.thr2-tRNA + 3 EF-Tu.GTP.trpT-tRNA + 12 EF-Tu.GTP.tyr1-tRNA + 15 EF-Tu.GTP.val1-tRNA + 9 EF-Tu.GTP.val2-tRNA + 3 EF-Tu.GTP.val3-tRNA + 1905 mg2 + rib_ini_b2529_3 -> rib_70_elo1_b2529_3_cplx